Organism: Kluyvera ascorbata
Category: Metabolite Pathway / Metabolic
Propagated by homology from SMP0653532

Description
The metabolism of 1-Acyl-sn-glycero-3-phosphoethanolamine compounds represents a tightly coordinated sequence of biosynthetic and degradative processes that connect lipid metabolism with central carbon pathways such as glycolysis. The pathway typically begins with the formation of glycerol 3-phosphate, generated through the NADPH-dependent reduction of dihydroxyacetone phosphate (DHAP) by glycerol-3-phosphate dehydrogenase, linking the lipid pathway to glycolytic intermediates. This glycerol 3-phosphate then serves as a foundational scaffold for phospholipid biosynthesis. In the first acylation step, glycerol-3-phosphate acyltransferase transfers an acyl group from a corresponding acyl-CoA (such as lauroyl-, myristoyl-, or palmitoyl-CoA) to the sn-1 position, producing a lysophosphatidic acid (LysoPA) species. A second acyl chain, typically unsaturated, is added at the sn-2 position by 1-acylglycerol-3-phosphate O-acyltransferase, forming a fully acylated phosphatidic acid (PA). This PA is then activated by CDP-diglyceride synthetase using cytidine triphosphate (CTP) to yield CDP-diacylglycerol (CDP-DG), a key intermediate in the biosynthesis of phospholipids. Through the action of phosphatidylserine synthase, L-serine is incorporated to form phosphatidylserine (PS), which is subsequently decarboxylated by phosphatidylserine decarboxylase to produce phosphatidylethanolamine (PE). This PE can then undergo N-acylation of its ethanolamine headgroup, catalyzed by phospholipase A1, which transfers an additional acyl group (often saturated) from an acyl-CoA to form 1-Acyl-sn-glycero-3-phosphoethanolamine (N-acyl-PE). At this point, the N-acyl-PE molecule may function as a membrane-associated signaling or structural lipid. However, it can also be routed back into central metabolism. Glycerophosphoryl diester phosphodiesterase hydrolyzes the compound to yield 1-acyl-sn-glycerol 3-phosphate, ethanolamine, and a proton. The liberated ethanolamine is further catabolized by ethanolamine ammonia-lyase, which converts it into acetaldehyde and ammonia. Acetaldehyde is then oxidized by acetaldehyde dehydrogenase in the presence of NAD⁺ and Coenzyme A to form acetyl-CoA, a core metabolic intermediate that feeds directly into the TCA cycle or glycolysis via the acetyl-CoA.

Pathway: 2-Acyl-sn-glycero-3-phosphoglycerol (N-C14:0) metabolism (SMP0698176)